One subsystem of AGORA2 Mycobacterium avium subsp paratuberculosis MAP4, a genome-scale metabolic model of Mycobacterium avium subsp paratuberculosis MAP4, version 2.01: 4 reactions and 8 genes.
Reactions are grouped by the subsystem they have in other AGORA2 strains.

reaction | equation | compartment | EC | gene rule | PMID
Acetyl-CoA:cortisol O-acetyltransferase | Acetyl-CoA + cortisol <-> CoA + Hydrocortisone acetate | cytoplasm | - | WP_003878311.1 | -
3alpha,7alpha,24-trihydroxy-5beta-cholestanoyl-CoA oxidoreductase (NAD) | 25(S)-trihydroxycoprostanoyl-CoA + NAD+ <-> 3a,7a-Dihydroxy-5b-24-oxocholestanoyl-CoA + H+ + NADH | cytoplasm | - | MAP4_RS20330 or WP_010948975.1 or MAP4_RS10575 or MAP4_RS15275 | -
cholesterol ester acylhydrolase | H2O + cholesterol ester <-> R total 2 position + cholesterol + H+ | cytoplasm | - | WP_003874183.1 or MAP4_RS00915 | -
Cholesterol:oxygen oxidoreductase | cholesterol + O2 <-> 4-Cholesten-3-one + Hydrogen peroxide | cytoplasm | - | MAP4_RS21955 | -

Genes: WP_003878311.1, MAP4_RS20330, WP_010948975.1, MAP4_RS10575, MAP4_RS15275, WP_003874183.1, MAP4_RS00915, MAP4_RS21955

Subsystem: Steroid metabolism